Glycolysis / Gluconeogenesis in Novosphingobium aromaticivorans DSM 12444
Subsystem of KBase model GCF_000013325.1, a genome-scale metabolic model of Novosphingobium aromaticivorans DSM 12444. It holds 20 reactions and 39 genes.
The model file names no subsystems; reactions are grouped by the subsystem or pathway that their identifiers have in BiGG, VMH, KEGG or MetaCyc, so a group may be only a fragment of its pathway.

1. ATP:oxaloacetate carboxy-lyase (transphosphorylating;phosphoenolpyruvate-forming), EC 4.1.1.49
   ATP + Oxaloacetate -> ADP + CO2 + Phosphoenolpyruvate  (cytosol)
   Genes: SARO_RS14745
   KEGG R00341

2. ATP:pyruvate 2-O-phosphotransferase, EC 2.7.1.40
   ATP + Pyruvate <-> ADP + Phosphoenolpyruvate + H+  (cytosol)
   Genes: SARO_RS02165
   KEGG R00200

3. 2-phospho-D-glycerate hydro-lyase (phosphoenolpyruvate-forming), EC 4.2.1.11
   2-Phospho-D-glycerate <-> H2O + Phosphoenolpyruvate  (cytosol)
   Genes: SARO_RS11185
   KEGG R00658

4. D-Glyceraldehyde-3-phosphate:NAD+ oxidoreductase(phosphorylating), EC 1.2.1.12, 1.2.1.59
   NAD + Phosphate + Glyceraldehyde3-phosphate <-> NADH + H+ + 1,3-Bisphospho-D-glycerate  (cytosol)
   Genes: SARO_RS09870
   KEGG R01061

5. ATP:3-phospho-D-glycerate 1-phosphotransferase, EC 2.7.2.3
   ATP + 3-Phosphoglycerate <-> ADP + 1,3-Bisphospho-D-glycerate  (cytosol)
   Genes: SARO_RS09860
   KEGG R01512

6. (S)-Lactate:NAD+ oxidoreductase, EC 1.1.1.27
   NAD + L-Lactate <-> NADH + Pyruvate + H+  (cytosol)
   Genes: SARO_RS03865 and SARO_RS05235
   KEGG R00703

7. pyruvate:thiamin diphosphate acetaldehydetransferase (decarboxylating), EC 1.2.4.1, 2.2.1.6, 4.1.1.1
   Pyruvate + TPP + H+ -> CO2 + 2-Hydroxyethyl-ThPP  (cytosol)
   Genes: (SARO_RS11375 and SARO_RS11380) or (SARO_RS09565 and SARO_RS19580 and SARO_RS09570)
   KEGG R00014

8. 2-(alpha-Hydroxyethyl)thiamine diphosphate:lipoamide, EC 1.2.4.1
   Lipoamide + 2-Hydroxyethyl-ThPP <-> TPP + S-Acetyldihydrolipoamide  (cytosol)
   Genes: SARO_RS19580 and SARO_RS09565 and SARO_RS09570
   KEGG R03270

9. acetyl-CoA:enzyme N6-(dihydrolipoyl)lysine S-acetyltransferase, EC 2.3.1.12
   Acetyl-CoA + Dihydrolipoamide <-> CoA + S-Acetyldihydrolipoamide  (cytosol)
   Genes: SARO_RS09760 or SARO_RS18675
   KEGG R02569

10. D-glyceraldehyde-3-phosphate aldose-ketose-isomerase, EC 5.3.1.1
   Glyceraldehyde3-phosphate <-> Glycerone-phosphate  (cytosol)
   Genes: SARO_RS10155
   KEGG R01015

11. glycogen synthase (ADPGlc), EC 2.4.1.21
   ADPglucose + glycogen(n-1) <-> ADP + Glycogen  (cytosol)
   Genes: SARO_RS08305

12. 2-Phospho-D-glycerate 2,3-phosphomutase, EC 5.4.2.1, 5.4.2.11, 5.4.2.12
   2-Phospho-D-glycerate <-> 3-Phosphoglycerate  (cytosol)
   Genes: SARO_RS16570
   KEGG R01518

13. Ethanol:NAD+ oxidoreductase, EC 1.1.1.1, 1.1.1.71
   NAD + Ethanol <-> NADH + H+ + Acetaldehyde  (cytosol)
   Genes: SARO_RS18190 and SARO_RS14180 and SARO_RS04970 and SARO_RS09335 and SARO_RS07175
   KEGG R00754

14. Acetaldehyde:NAD+ oxidoreductase, EC 1.2.1.3, 1.2.1.5
   H2O + NAD + Acetaldehyde -> NADH + Acetate + 2 H+  (cytosol)
   Genes: SARO_RS13105 and SARO_RS05980 and SARO_RS19370 and SARO_RS14550 and SARO_RS12605 and SARO_RS17045 and SARO_RS14895 and SARO_RS17185 and SARO_RS13905 and SARO_RS14210
   KEGG R00710

15. Acetate:CoA ligase (AMP-forming), EC 6.2.1.1
   ATP + CoA + Acetate <-> PPi + AMP + Acetyl-CoA + H+  (cytosol)
   Genes: SARO_RS13240 and SARO_RS13225
   KEGG R00235

16. alpha-D-Glucose 1-phosphate 1,6-phosphomutase, EC 5.4.2.2, 5.4.2.5
   Glucose-1-phosphate <-> D-glucose-6-phosphate  (cytosol)
   Genes: SARO_RS08300 and SARO_RS16840
   KEGG R08639

17. alpha-D-Glucose 6-phosphate ketol-isomerase, EC 5.1.3.15, 5.3.1.9
   D-glucose-6-phosphate <-> beta-D-Glucose 6-phosphate  (cytosol)
   Genes: SARO_RS09055
   KEGG R02739

18. beta-D-Glucose 6-phosphate ketol-isomerase, EC 5.3.1.9
   beta-D-Glucose 6-phosphate <-> D-fructose-6-phosphate  (cytosol)
   Genes: SARO_RS09055
   KEGG R03321

19. ATP:beta-D-glucose 6-phosphotransferase, EC 2.7.1.1, 2.7.1.2
   ATP + beta-D-Glucose <-> ADP + H+ + beta-D-Glucose 6-phosphate  (cytosol)
   Genes: SARO_RS09495
   KEGG R01600

20. D-glucose 1-epimerase, EC 5.1.3.3
   D-Glucose <-> beta-D-Glucose  (cytosol)
   Genes: SARO_RS04090
   KEGG R01602

Genes: SARO_RS14745, SARO_RS19580, SARO_RS09565, SARO_RS09570, SARO_RS02165, SARO_RS09870, SARO_RS13105, SARO_RS05980, SARO_RS19370, SARO_RS14550, SARO_RS12605, SARO_RS17045, SARO_RS14895, SARO_RS17185, SARO_RS13905, SARO_RS14210, SARO_RS09055, SARO_RS03865, SARO_RS05235, SARO_RS10155, SARO_RS08305, SARO_RS09760, SARO_RS18675, SARO_RS09495, SARO_RS09860, SARO_RS16570, SARO_RS18190, SARO_RS14180, SARO_RS04970, SARO_RS09335, SARO_RS07175, SARO_RS11375, SARO_RS11380, SARO_RS11185, SARO_RS13240, SARO_RS13225, SARO_RS08300, SARO_RS16840, SARO_RS04090